Pathway: Metabolic pathways - Lates calcarifer (barramundi perch) (part 9 of 14)
KEGG pathway lcf01100
Organism: Lates calcarifer (barramundi perch) (Eukaryotes > Animals > Fishes > other Teleostei)
The steps and any description are KEGG's general ones. This genome's genes are matched to them by orthology.

Further reactions
  Methanethiol <=> Hydrogen sulfide. Methanethiol + Oxygen + H2O <=> Hydrogen sulfide + Formaldehyde + Hydrogen peroxide (R01851, EC 1.8.3.4). Catalysed by methanethiol oxidase: selenbp1 (108884721).
  Thiosulfate <=> Sulfite. Thiosulfate + Cyanide ion <=> Sulfite + Thiocyanate (R01931, EC 2.8.1.1). Catalysed by thiosulfate/3-mercaptopyruvate sulfurtransferase: 108877645, 108877646, 108889061.
  ADP <=> AMP. ADP + H2O <=> AMP + Orthophosphate (R00122, EC 3.6.1.5). Catalysed by apyrase: entpd3, entpd1.
  AMP <=> Adenosine. ATP + Adenosine <=> ADP + AMP (R00185, EC 2.7.1.20). Catalysed by adenosine kinase: adka (108891103), adkb (108901700).
  Adenosine <=> Adenine. Adenosine + Orthophosphate <=> Adenine + alpha-D-Ribose 1-phosphate (R01561, EC 2.4.2.1). Catalysed by purine-nucleoside phosphorylase: pnp5a, pnp5b, pnp4b, pnp4a, pnp6; purine-nucleoside/S-methyl-5'-thioadenosine phosphorylase / adenosine deaminase: lacc1.
  AMP <=> Adenine. AMP + Diphosphate <=> Adenine + 5-Phospho-alpha-D-ribose 1-diphosphate (R00190, EC 2.4.2.7). Catalysed by adenine phosphoribosyltransferase: aprt (108894851).
  P1,P4-Bis(5'-adenosyl)tetraphosphate <=> ATP. P1,P4-Bis(5'-adenosyl)tetraphosphate + H2O <=> ATP + AMP (R00184, EC 3.6.1.17). Catalysed by bis(5'-nucleosidyl)-tetraphosphatase: nudt2 (108899692).
  ATP <=> AMP. ATP + H2O <=> AMP + Diphosphate (R00087, EC 3.6.1.9). Catalysed by ectonucleotide pyrophosphatase/phosphodiesterase family member 1/3: enpp1, 108887580.
  ATP <=> 3',5'-Cyclic AMP. ATP <=> 3',5'-Cyclic AMP + Diphosphate (R00089, EC 4.6.1.1). Catalysed by adenylate cyclase 1: 108879606, 108883418; adenylate cyclase 2: adcy2a, adcy2b; adenylate cyclase 3: adcy3a, 108896866; adenylate cyclase 4: 108890756; adenylate cyclase 5: adcy5; adenylate cyclase 6: 108876515, 108900204; adenylate cyclase 7: adcy7; adenylate cyclase 8: si:ch211-132f19.7, adcy8, si:dkey-206f10.1; adenylate cyclase 9: adcy9a, 108886159.
  3',5'-Cyclic AMP <=> AMP. 3',5'-Cyclic AMP + H2O <=> AMP (R00191, EC 3.1.4.17, 3.1.4.53). Catalysed by cAMP-specific phosphodiesterase 4: pde4d (108878161), pde4ca (108883662), 108883825, 108893416, pde4ba (108896837), 108902762, pde4a (108902961); cGMP-inhibited 3',5'-cyclic phosphodiesterase B: pde3b; dual 3',5'-cyclic-AMP and -GMP phosphodiesterase 11: pde11a, pde11al; calcium/calmodulin-dependent 3',5'-cyclic nucleotide phosphodiesterase: 108879789, pde1cb, 108884858, pde1a, pde1ca, 108899934, 108899938; cGMP-dependent 3',5'-cyclic phosphodiesterase: pde2a; high affinity cAMP-specific 3',5'-cyclic phosphodiesterase 7: pde7a (108881785), 108896880; high affinity cAMP-specific and IBMX-insensitive 3',5'-cyclic phosphodiesterase 8: pde8a (108887926), pde8b (108895465); cAMP and cAMP-inhibited cGMP 3',5'-cyclic phosphodiesterase 10: pde10a; cGMP-inhibited 3',5'-cyclic phosphodiesterase A: 108888405, 108892246.
  dATP <=> dADP. dATP + Pyruvate <=> dADP + Phosphoenolpyruvate (R01138, EC 2.7.1.40). Catalysed by pyruvate kinase: 108876721, pkma, pklr.
  dADP <=> dAMP. ATP + dAMP <=> ADP + dADP (R01547, EC 2.7.4.3). Catalysed by adenylate kinase: ak1, ak2, ak5, 108887242, 108887402, ak8, ak4, ak7b; adenylate kinase: 108889248, ak6; adenylate/nucleoside-diphosphate kinase: ak9.
  dAMP <=> Deoxyadenosine. dAMP + H2O <=> Deoxyadenosine + Orthophosphate (R02088, EC 3.1.3.5, 3.1.3.89). Catalysed by 5'-nucleotidase: 108873479, nt5c2b, nt5c2l1, 108892414, 108892419, 108893779, nt5c2a, 108898040, nt5c1aa, 108902141; 5'-deoxynucleotidase: hddc2; 5'-nucleotidase: 108874909, nt5e.
  Deoxyadenosine <=> Deoxyinosine. Deoxyadenosine + H2O <=> Deoxyinosine + Ammonia (R02556, EC 3.5.4.4). Catalysed by adenosine deaminase: ada; adenosine deaminase CECR1: ada2b, ada2a.
  Deoxyadenosine <=> Adenine. Deoxyadenosine + Orthophosphate <=> Adenine + 2-Deoxy-D-ribose 1-phosphate (R02557, EC 2.4.2.1). Catalysed by purine-nucleoside phosphorylase: pnp5a, pnp5b, pnp4b, pnp4a, pnp6.
  dAMP <=> Deoxyadenosine. ATP + Deoxyadenosine <=> ADP + dAMP (R02089, EC 2.7.1.76). Catalysed by deoxycitidine/deoxyadenosine/deoxyguanosine kinase: 108873608, dck.
  Sulfite <=> Sulfate. Sulfite + Oxygen + H2O <=> Sulfate + Hydrogen peroxide (R00533, EC 1.8.3.1). Catalysed by sulfite oxidase: suox (108898955).
  Hydrogen sulfide <=> S-Sulfanylglutathione. Hydrogen sulfide + Glutathione + Quinone <=> S-Sulfanylglutathione + Hydroquinone (R11929, EC 1.8.5.8). Catalysed by eukaryotic sulfide quinone oxidoreductase: sqor (108876667).
  S-Sulfanylglutathione <=> Sulfite. S-Sulfanylglutathione + Oxygen + H2O <=> Glutathione + Sulfite (R08678, EC 1.13.11.18). Catalysed by sulfur dioxygenase: ethe1 (108899420).
  Cob(I)yrinate a,c diamide <=> Adenosyl cobyrinate a,c diamide. Cob(I)yrinate a,c diamide + ATP <=> Adenosyl cobyrinate a,c diamide + Triphosphate (R05220, EC 2.5.1.17). Catalysed by cob(I)alamin adenosyltransferase: mmab.
  1-(5'-Phosphoribosyl)-5-amino-4-imidazolecarboxamide <=> 5-Amino-4-imidazolecarboxyamide. 1-(5'-Phosphoribosyl)-5-amino-4-imidazolecarboxamide + Diphosphate <=> 5-Amino-4-imidazolecarboxyamide + 5-Phospho-alpha-D-ribose 1-diphosphate (R04378, EC 2.4.2.7). Catalysed by adenine phosphoribosyltransferase: aprt.
  Hypoxanthine <=> Deoxyinosine. Deoxyinosine + Orthophosphate <=> Hypoxanthine + 2-Deoxy-D-ribose 1-phosphate (R02748, EC 2.4.2.1). Catalysed by purine-nucleoside phosphorylase: pnp5a, pnp5b, pnp4b, pnp4a, pnp6.
  IMP <=> Hypoxanthine. IMP + Diphosphate <=> Hypoxanthine + 5-Phospho-alpha-D-ribose 1-diphosphate (R01132, EC 2.4.2.8). Catalysed by hypoxanthine phosphoribosyltransferase: hprt1l, hprt1.
  IMP <=> GMP. IMP + Ammonia + NADP+ <=> GMP + NADPH + H+ (R01134, EC 1.7.1.7). Catalysed by GMP reductase: gmpr (108898107), gmpr2 (108903039).
  Dimethylallyl diphosphate <=> tRNA containing 6-isopentenyladenosine. Dimethylallyl diphosphate + tRNA adenine <=> Diphosphate + tRNA containing 6-isopentenyladenosine (R01122, EC 2.5.1.75). Catalysed by tRNA dimethylallyltransferase: trit1 (108900409).
  3-Methyl-2-oxobutanoic acid <=> [Dihydrolipoyllysine-residue (2-methylpropanoyl)transferase] S-(2-methylpropanoyl)dihydrolipoyllysine. 3-Methyl-2-oxobutanoic acid + Enzyme N6-(lipoyl)lysine <=> [Dihydrolipoyllysine-residue (2-methylpropanoyl)transferase] S-(2-methylpropanoyl)dihydrolipoyllysine + CO2 (R01701, EC 1.2.4.4). Catalysed by 2-oxoisovalerate dehydrogenase E1 component subunit alpha: bckdha; 2-oxoisovalerate dehydrogenase E1 component subunit beta: bckdhb.
  2-Oxobutanoate <=> 2-(alpha-Hydroxypropyl)thiamine diphosphate. 2-Oxobutanoate + Thiamin diphosphate <=> 2-(alpha-Hydroxypropyl)thiamine diphosphate + CO2 (R10996, EC 1.2.4.4). Catalysed by 2-oxoisovalerate dehydrogenase E1 component subunit alpha: bckdha; 2-oxoisovalerate dehydrogenase E1 component subunit beta: bckdhb.
  2-(alpha-Hydroxypropyl)thiamine diphosphate <=> Enzyme N6-(S-propyldihydrolipoyl)lysine. 2-(alpha-Hydroxypropyl)thiamine diphosphate + Enzyme N6-(lipoyl)lysine <=> Enzyme N6-(S-propyldihydrolipoyl)lysine + Thiamin diphosphate (R10997, EC 1.2.4.4). Catalysed by 2-oxoisovalerate dehydrogenase E1 component subunit alpha: bckdha; 2-oxoisovalerate dehydrogenase E1 component subunit beta: bckdhb.
  (S)-3-Methyl-2-oxopentanoic acid <=> [Dihydrolipoyllysine-residue (2-methylpropanoyl)transferase] S-(2-methylbutanoyl)dihydrolipoyllysine. (S)-3-Methyl-2-oxopentanoic acid + Enzyme N6-(lipoyl)lysine <=> [Dihydrolipoyllysine-residue (2-methylpropanoyl)transferase] S-(2-methylbutanoyl)dihydrolipoyllysine + CO2 (R04225, EC 1.2.4.4). Catalysed by 2-oxoisovalerate dehydrogenase E1 component subunit alpha: bckdha; 2-oxoisovalerate dehydrogenase E1 component subunit beta: bckdhb.
  (S)-2-Methylbutanoyl-CoA <=> [Dihydrolipoyllysine-residue (2-methylpropanoyl)transferase] S-(2-methylbutanoyl)dihydrolipoyllysine. (S)-2-Methylbutanoyl-CoA + Enzyme N6-(dihydrolipoyl)lysine <=> CoA + [Dihydrolipoyllysine-residue (2-methylpropanoyl)transferase] S-(2-methylbutanoyl)dihydrolipoyllysine (R03174, EC 2.3.1.168). Catalysed by 2-oxoisovalerate dehydrogenase E2 component (dihydrolipoyl transacylase): dbt.
  alpha-D-Glucose <=> D-Fructose (R00878, EC 5.3.1.5). Catalysed by xylose isomerase: 108887148.
  D-Fructose <=> D-Fructose 6-phosphate. ATP + D-Fructose <=> ADP + D-Fructose 6-phosphate (R00760, EC 2.7.1.1). Catalysed by hexokinase: 108876950, 108876951, hk2, 108880812, 108896045.
  D-Fructose <=> D-Fructose 1-phosphate. ATP + D-Fructose <=> ADP + D-Fructose 1-phosphate (R00866, EC 2.7.1.3). Catalysed by ketohexokinase: khk (108890712).
  D-Fructose 1-phosphate <=> Glycerone phosphate. D-Fructose 1-phosphate <=> Glycerone phosphate + D-Glyceraldehyde (R02568, EC 4.1.2.13). Catalysed by fructose-bisphosphate aldolase, class I: aldoca, aldoab, aldocb, 108898144, aldob.
  alpha-D-Glucose <=> beta-D-Glucose (R01602, EC 5.1.3.3). Catalysed by aldose 1-epimerase: 108880397, galm.
  beta-D-Glucose <=> beta-D-Glucose 6-phosphate. ATP + beta-D-Glucose <=> ADP + beta-D-Glucose 6-phosphate (R01600, EC 2.7.1.1, 2.7.1.2). Catalysed by hexokinase: 108876950, 108876951, hk2, 108880812, 108896045; glucokinase: gck.
  beta-D-Glucose <=> beta-D-Glucose 6-phosphate. beta-D-Glucose + ADP <=> beta-D-Glucose 6-phosphate + AMP (R09086, EC 2.7.1.147). Catalysed by ADP-dependent glucokinase: adpgk2, adpgk.
  alpha-D-Glucose <=> Dextrin. Dextrin + H2O <=> D-Glucose + Dextrin (R01791, EC 3.2.1.3). Catalysed by maltase-glucoamylase: si (108886343).
  alpha-D-Glucose 6-phosphate <=> alpha-D-Glucose. alpha-D-Glucose 6-phosphate + H2O <=> alpha-D-Glucose + Orthophosphate (R01788, EC 3.1.3.9). Catalysed by glucose-6-phosphatase: g6pc3 (108876681), g6pc1a.2 (108885148), 108885149, 108886648, 108886652, 108886653, 108888663, 108897830.
  (Man)1 (Ser/Thr)1 <=> (GlcNAc)1 (Man)1 (Ser/Thr)1. UDP-N-acetyl-D-glucosamine + G13027 <=> UDP + G13026 (R07619, EC 2.4.1.-). Catalysed by beta-1,2-N-acetylglucosaminyltransferase: pomgnt1 (108891085).
  (GlcNAc)1 (Man)1 (Ser/Thr)1 <=> (GlcNAc)2 (Man)1 (Ser/Thr)1. UDP-N-acetyl-D-glucosamine + G13026 <=> UDP + G13028 (R07621, EC 2.4.1.-). Catalysed by mannosyl alpha-1,6-glycoprotein beta-1,6-N-acetyl-glucosaminyltransferase, isozyme B: 108875950, mgat5b.
  CTP <=> CMP. CTP + H2O <=> CMP + Diphosphate (R00515, EC 3.6.1.9, 3.6.1.-). Catalysed by ectonucleotide pyrophosphatase/phosphodiesterase family member 1/3: enpp1, 108887580; putative bifunctional nucleoside triphosphate pyrophosphatase / methyltransferase: asmtl (108901284).
  CMP <=> Cytidine. CMP + H2O <=> Cytidine + Orthophosphate (R00511, EC 3.1.3.5, 3.1.3.91). Catalysed by 5'-nucleotidase: 108873479, nt5c2b, nt5c2l1, 108892414, 108892419, 108893779, nt5c2a, 108898040, nt5c1aa, 108902141; 5'-nucleotidase: 108874909, nt5e; 7-methylguanosine nucleotidase: nt5c3a (108883163), 108891184, 108901360, 108901689, 108901729.
  Cytidine <=> Uridine. Cytidine + H2O <=> Uridine + Ammonia (R01878, EC 3.5.4.5). Catalysed by cytidine deaminase: cdab (108884063), 108897862, 108898223, zgc:103586 (108902388); cytidine deaminase: cdadc1 (108892912).
  Malonate <=> Malonyl-CoA. ATP + Malonate + CoA <=> AMP + Diphosphate + Malonyl-CoA (R12300, EC 6.2.1.76, 6.2.1.-). Catalysed by malonyl-CoA/methylmalonyl-CoA synthetase: acsf3.
  Uracil <=> Pseudouridine 5'-phosphate. Uracil + D-Ribose 5-phosphate <=> Pseudouridine 5'-phosphate + H2O (R01055, EC 4.2.1.70). Catalysed by pseudouridylate synthase / pseudouridine kinase: zgc:136858 (108888529).
  CMP <=> Cytidine. ATP + Cytidine <=> ADP + CMP (R00513, EC 2.7.1.48). Catalysed by uridine kinase: uck1 (108873983), 108878924, uckl1a (108882191), uck2b (108883811), uckl1b (108889518), si:ch211-243j20.2 (108890449).
  CMP <=> Cytidine. UTP + Cytidine <=> UDP + CMP (R00516). Catalysed by uridine kinase: uck1, 108878924, uckl1a, uck2b, uckl1b, si:ch211-243j20.2.
  CMP <=> Cytidine. GTP + Cytidine <=> GDP + CMP (R00517, EC 2.7.1.48). Catalysed by uridine kinase: uck1, 108878924, uckl1a, uck2b, uckl1b, si:ch211-243j20.2.
  CMP <=> Cytidine. dATP + Cytidine <=> dADP + CMP (R01548). Catalysed by uridine kinase: uck1, 108878924, uckl1a, uck2b, uckl1b, si:ch211-243j20.2.
  CMP <=> Cytidine. dGTP + Cytidine <=> dGDP + CMP (R02091). Catalysed by uridine kinase: uck1, 108878924, uckl1a, uck2b, uckl1b, si:ch211-243j20.2.
  CMP <=> Cytidine. dCTP + Cytidine <=> dCDP + CMP (R02371). Catalysed by uridine kinase: uck1, 108878924, uckl1a, uck2b, uckl1b, si:ch211-243j20.2.
  CMP <=> Cytidine. dUTP + Cytidine <=> dUDP + CMP (R02372). Catalysed by uridine kinase: uck1, 108878924, uckl1a, uck2b, uckl1b, si:ch211-243j20.2.
  CTP <=> CDP. CTP + H2O <=> CDP + Orthophosphate (R00569, EC 3.6.1.5). Catalysed by apyrase: entpd3, entpd1.
  CDP <=> CMP. ATP + CMP <=> ADP + CDP (R00512, EC 2.7.4.14). Catalysed by UMP-CMP kinase: cmpk1; UMP-CMP kinase 2, mitochondrial: cmpk2.
  CDP <=> CMP. CDP + H2O <=> CMP + Orthophosphate (R00514, EC 3.6.1.5). Catalysed by apyrase: entpd3, entpd1.
  dCTP <=> dCMP. dCTP + H2O <=> dCMP + Diphosphate (R01668, EC 3.6.1.12). Catalysed by dCTP diphosphatase: dctpp1 (108893079).
  UTP <=> UDP. UTP + H2O <=> UDP + Orthophosphate (R00159, EC 3.6.1.5). Catalysed by apyrase: entpd3, entpd1.
  dUDP <=> dUMP. ATP + dUMP <=> ADP + dUDP (R02098, EC 2.7.4.9). Catalysed by dTMP kinase: dtymk.
  dUMP <=> dCMP. dCMP + H2O <=> dUMP + Ammonia (R01663, EC 3.5.4.12). Catalysed by dCMP deaminase: dctd (108872710).
  L-Lysine + Biotin <=> Biocytin. Biocytin + H2O <=> Biotin + L-Lysine (R01077, EC 3.5.1.12). Catalysed by biotinidase: 108877741, 108877753.
  D-Proline <=> 1-Pyrroline-2-carboxylate. D-Proline + Oxygen <=> 1-Pyrroline-2-carboxylate + Hydrogen peroxide (R02894, EC 1.4.3.3). Catalysed by D-amino-acid oxidase: 108878198.
  Cadaverine <=> 5-Aminopentanal. Cadaverine + H2O + Oxygen <=> 5-Aminopentanal + Ammonia + Hydrogen peroxide (R06740, EC 1.4.3.21). Catalysed by primary-amine oxidase: aoc2 (108874381).
  (S)-2,3,4,5-Tetrahydropyridine-2-carboxylate <=> L-Pipecolate. L-Pipecolate + Oxygen <=> (S)-2,3,4,5-Tetrahydropyridine-2-carboxylate + Hydrogen peroxide (R02204, EC 1.5.3.7). Catalysed by sarcosine oxidase / L-pipecolate oxidase: pipox.
  D-Serine <=> Pyruvate. D-Serine <=> Pyruvate + Ammonia (R00221, EC 4.3.1.18). Catalysed by D-serine ammonia-lyase: zgc:162816 (108883901).
  L-Serine <=> Dehydroalanine. L-Serine <=> Dehydroalanine + H2O (R00590, EC 4.3.1.17). Catalysed by L-serine/L-threonine ammonia-lyase: 108878063, sdsl.
  L-Serine <=> L-Cysteine. L-Serine + Hydrogen sulfide <=> L-Cysteine + H2O (R00891, EC 4.2.1.22). Catalysed by cystathionine beta-synthase: cbsb, cbsa.
  L-Serine <=> 5,10-Methylenetetrahydromethanopterin. L-Serine + 5,6,7,8-Tetrahydromethanopterin <=> 5,10-Methylenetetrahydromethanopterin + Glycine + H2O (R09099, EC 2.1.2.1). Catalysed by glycine hydroxymethyltransferase: shmt1, shmt2, 108891658.
  UDP-N-acetyl-alpha-D-glucosamine <=> Chitin. UDP-N-acetyl-alpha-D-glucosamine + Chitin <=> UDP + Chitin (R02335, EC 2.4.1.16). Catalysed by chitin synthase: chs1 (108877000), 108886976, 108886979, 108887004.
  Chitin <=> N-Acetyl-D-glucosamine. Chitin + H2O <=> N-Acetyl-D-glucosamine + Chitin (R01206, EC 3.2.1.14). Catalysed by chitinase: chia.1 (108877481), 108877487, 108877491, 108882093, 108882140, 108882146, 108898941.
  N-Acetyl-D-glucosamine <=> N-Acetyl-D-mannosamine (R01207, EC 5.1.3.8). Catalysed by N-acylglucosamine 2-epimerase: renbp (108900499).
  Chitin <=> Chitobiose. Chitin + H2O <=> Chitobiose + Chitin (R02334, EC 3.2.1.14). Catalysed by chitinase: chia.1, 108877487, 108877491, 108882093, 108882140, 108882146, 108898941.
  Chitobiose <=> N-Acetyl-D-glucosamine. Chitobiose + H2O <=> 2 N-Acetyl-D-glucosamine (R00022, EC 3.2.1.52). Catalysed by hexosaminidase: hexb, hexa.
  Uroporphyrinogen I <=> Coproporphyrinogen I. Uroporphyrinogen I <=> Coproporphyrinogen I + 4 CO2 (R04972, EC 4.1.1.37). Catalysed by uroporphyrinogen decarboxylase: urod.
  Heme <=> Biliverdin. Heme + 3 [Reduced NADPH---hemoprotein reductase] + 3 Oxygen <=> Biliverdin + CO + Fe2+ + 3 [Oxidized NADPH---hemoprotein reductase] + 3 H2O (R00311, EC 1.14.14.18). Catalysed by heme oxygenase 1: 108875822, hmox1a (108898657); heme oxygenase 2: hmox2a (108885403), hmox2b (108886150).
  Heme <=> Cytochrome c. Cytochrome c <=> Apocytochrome c + Heme (R02480, EC 4.4.1.17). Catalysed by cytochrome c heme-lyase: 108898461.
  Heme <=> Heme O. Heme + H2O + trans,trans-Farnesyl diphosphate <=> Heme O + Diphosphate (R07411, EC 2.5.1.141). Catalysed by heme o synthase: cox10 (108876571).
  Heme O <=> Heme A. Heme O + H2O + 2 Acceptor <=> Heme A + 2 Reduced acceptor (R07412, EC 1.17.99.9). Catalysed by heme a synthase: cox15 (108888303).
  L-Proline <=> Hydroxyproline. L-Proline + 2-Oxoglutarate + Oxygen <=> Hydroxyproline + Succinate + CO2 (R01252, EC 1.14.11.2). Catalysed by prolyl 4-hydroxylase: 108874730, p4ha3 (108876069), p4ha2 (108893921), p4ha1b (108897384).
  Hydroxyproline <=> L-1-Pyrroline-3-hydroxy-5-carboxylate. Hydroxyproline + NAD+ <=> L-1-Pyrroline-3-hydroxy-5-carboxylate + NADH + H+ (R03291, EC 1.5.1.2). Catalysed by pyrroline-5-carboxylate reductase: pycr1b, pycr3, pycr1a.
  Hydroxyproline <=> L-1-Pyrroline-3-hydroxy-5-carboxylate. Hydroxyproline + NADP+ <=> L-1-Pyrroline-3-hydroxy-5-carboxylate + NADPH + H+ (R03293, EC 1.5.1.2). Catalysed by pyrroline-5-carboxylate reductase: pycr1b, pycr3, pycr1a.
  Hydroxyproline <=> L-1-Pyrroline-3-hydroxy-5-carboxylate. Hydroxyproline + Quinone <=> L-1-Pyrroline-3-hydroxy-5-carboxylate + Hydroquinone (R03295, EC 1.5.5.3). Catalysed by hydroxyproline dehydrogenase: prodh2 (108884464).
  alpha-D-Ribose 1-phosphate <=> D-Ribose 5-phosphate (R01057, EC 5.4.2.2, 5.4.2.7). Catalysed by phosphoglucomutase: 108883822, pgm1; phosphoglucomutase / phosphopentomutase: pgm2.
  UMP <=> UTP. UTP + H2O <=> UMP + Diphosphate (R00662, EC 3.6.1.9, 3.6.1.-). Catalysed by ectonucleotide pyrophosphatase/phosphodiesterase family member 1/3: enpp1, 108887580; putative bifunctional nucleoside triphosphate pyrophosphatase / methyltransferase: asmtl.
  UMP <=> Uridine. UMP + H2O <=> Uridine + Orthophosphate (R00963, EC 3.1.3.5). Catalysed by 5'-nucleotidase: 108873479, nt5c2b, nt5c2l1, 108892414, 108892419, 108893779, nt5c2a, 108898040, nt5c1aa, 108902141; 5'-nucleotidase: 108874909, nt5e.
  UMP <=> Uridine. UTP + Uridine <=> UDP + UMP (R00967). Catalysed by uridine kinase: uck1, 108878924, uckl1a, uck2b, uckl1b, si:ch211-243j20.2.
  UMP <=> Uridine. GTP + Uridine <=> GDP + UMP (R00968, EC 2.7.1.48). Catalysed by uridine kinase: uck1, 108878924, uckl1a, uck2b, uckl1b, si:ch211-243j20.2.
  UMP <=> Uridine. ITP + Uridine <=> IDP + UMP (R00970). Catalysed by uridine kinase: uck1, 108878924, uckl1a, uck2b, uckl1b, si:ch211-243j20.2.
  UMP <=> Uridine. dGTP + Uridine <=> dGDP + UMP (R01880). Catalysed by uridine kinase: uck1, 108878924, uckl1a, uck2b, uckl1b, si:ch211-243j20.2.
  UMP <=> Uridine. dTTP + Uridine <=> dTDP + UMP (R02097). Catalysed by uridine kinase: uck1, 108878924, uckl1a, uck2b, uckl1b, si:ch211-243j20.2.
  UMP <=> Uridine. dCTP + Uridine <=> dCDP + UMP (R02327). Catalysed by uridine kinase: uck1, 108878924, uckl1a, uck2b, uckl1b, si:ch211-243j20.2.
  UMP <=> Uridine. dUTP + Uridine <=> dUDP + UMP (R02332). Catalysed by uridine kinase: uck1, 108878924, uckl1a, uck2b, uckl1b, si:ch211-243j20.2.
  Riboflavin <=> FMN. FMN + H2O <=> Riboflavin + Orthophosphate (R00548, EC 3.1.3.2). Catalysed by tartrate-resistant acid phosphatase type 5: acp5a (108875734), acp5b (108898762); low molecular weight phosphotyrosine protein phosphatase: acp1; lysosomal acid phosphatase: acp2 (108900633).
  FAD <=> FMN. FAD + H2O <=> AMP + FMN (R00160, EC 3.6.1.9). Catalysed by ectonucleotide pyrophosphatase/phosphodiesterase family member 1/3: enpp1, 108887580.
  Thiamin diphosphate <=> Thiamin monophosphate. Thiamin diphosphate + H2O <=> Thiamin monophosphate + Orthophosphate (R00615, EC 3.6.1.15). Catalysed by nucleoside-triphosphatase: ntpcr.
  Thiamin diphosphate <=> Thiamin triphosphate. Thiamin triphosphate + H2O <=> Thiamin diphosphate + Orthophosphate (R00618, EC 3.6.1.28). Catalysed by thiamine-triphosphatase: thtpa (108898229).
  Thiamin diphosphate <=> Thiamin triphosphate. Thiamin diphosphate + ADP <=> Thiamin triphosphate + AMP (R11319, EC 2.7.4.3). Catalysed by adenylate kinase: ak1, ak2, ak5, 108887242, 108887402, ak8, ak4, ak7b.
  1-Phosphatidyl-D-myo-inositol <=> Inositol 1-phosphate. 1-Phosphatidyl-D-myo-inositol + H2O <=> Inositol 1-phosphate + 1,2-Diacyl-sn-glycerol (R03332, EC 3.1.4.11, 4.6.1.13). Catalysed by phosphatidylinositol phospholipase C, gamma-1: plcg1, 108879537; 1-phosphatidylinositol phosphodiesterase: si:dkey-266f7.9 (108879457), si:dkey-152b24.7 (108899480); phosphatidylinositol phospholipase C, delta: plcd3a, 108876760, plcd1a, 108883910, plcd4b, plcd4a; phosphatidylinositol phospholipase C, beta: 108872939, plcb2, plcb3, 108896906, plcb1l; phosphatidylinositol phospholipase C, gamma-2: plcg2; phosphatidylinositol phospholipase C, epsilon: plce1; phosphatidylinositol phospholipase C, zeta: 108876671; phosphatidylinositol phospholipase C, eta: 108899127, plch1, plch2a.
  Inositol 1-phosphate <=> myo-Inositol. Inositol 1-phosphate + H2O <=> myo-Inositol + Orthophosphate (R01185, EC 3.1.3.25). Catalysed by myo-inositol-1(or 4)-monophosphatase: 108884960, impa1, 108900038, 108900039.
  myo-Inositol + CDP-diacylglycerol <=> 1-Phosphatidyl-D-myo-inositol. CDP-diacylglycerol + myo-Inositol <=> CMP + 1-Phosphatidyl-D-myo-inositol (R01802, EC 2.7.8.11). Catalysed by CDP-diacylglycerol--inositol 3-phosphatidyltransferase: cdipt (108877955).
  1-Phosphatidyl-D-myo-inositol <=> 1-Phosphatidyl-1D-myo-inositol 3-phosphate. ATP + 1-Phosphatidyl-D-myo-inositol <=> ADP + 1-Phosphatidyl-1D-myo-inositol 3-phosphate (R03362, EC 2.7.1.137, 2.7.1.154). Catalysed by phosphatidylinositol 3-kinase: pik3c3 (108903074); phosphatidylinositol-4-phosphate 3-kinase: pik3c2g (108876669), pik3c2a (108889298), pik3c2b (108890688).
  1-Phosphatidyl-D-myo-inositol <=> 1-Phosphatidyl-1D-myo-inositol 3-phosphate. 1-Phosphatidyl-1D-myo-inositol 3-phosphate + H2O <=> 1-Phosphatidyl-D-myo-inositol + Orthophosphate (R03363, EC 3.1.3.64, 3.1.3.67). Catalysed by myotubularin: 108879698, mtm1 (108895246); phosphatidylinositol-3,4,5-trisphosphate 3-phosphatase and dual-specificity protein phosphatase PTEN: ptenb (108891507), 108897292.
  1-Phosphatidyl-D-myo-inositol <=> 1-Phosphatidyl-1D-myo-inositol 4-phosphate. 1-Phosphatidyl-1D-myo-inositol 4-phosphate + H2O <=> 1-Phosphatidyl-D-myo-inositol + Orthophosphate (R11680, EC 3.1.3.-). Catalysed by phosphatidylinositol 4-phosphatase: sacm1lb (108886108), sacm1la (108896385); phosphatidylinositol 4-phosphatase: inpp5f (108886247).
  1-Phosphatidyl-1D-myo-inositol 4-phosphate <=> 1-Phosphatidyl-D-myo-inositol 4,5-bisphosphate. 1-Phosphatidyl-D-myo-inositol 4,5-bisphosphate + H2O <=> 1-Phosphatidyl-1D-myo-inositol 4-phosphate + Orthophosphate (R04404, EC 3.1.3.36). Catalysed by inositol polyphosphate 5-phosphatase INPP5B/F: ocrl (108895406), inpp5b (108898729); inositol polyphosphate 5-phosphatase INPP5E: inpp5e (108875310), 108893042; synaptojanin: synj1 (108893656).
  1-Phosphatidyl-1D-myo-inositol 4-phosphate <=> 1-Phosphatidyl-1D-myo-inositol 3,4-bisphosphate. ATP + 1-Phosphatidyl-1D-myo-inositol 4-phosphate <=> ADP + 1-Phosphatidyl-1D-myo-inositol 3,4-bisphosphate (R05795, EC 2.7.1.154). Catalysed by phosphatidylinositol-4-phosphate 3-kinase: pik3c2g, pik3c2a, pik3c2b.
  1-Phosphatidyl-1D-myo-inositol 3,4-bisphosphate <=> 1-Phosphatidyl-1D-myo-inositol 3-phosphate. 1-Phosphatidyl-1D-myo-inositol 3,4-bisphosphate + H2O <=> 1-Phosphatidyl-1D-myo-inositol 3-phosphate + Orthophosphate (R07299, EC 3.1.3.66). Catalysed by inositol polyphosphate-4-phosphatase: 108873064, inpp4b, inpp4aa.
  (GlcN)1 (Ino(acyl)-P)1 (Man)4 (EtN)1 (P)1 <=> (GlcN)1 (Ino(acyl)-P)1 (Man)4 (EtN)2 (P)2. Phosphatidylethanolamine + G00140 <=> 1,2-Diacyl-sn-glycerol + G00141 (R05923, EC 2.7.-.-). Catalysed by GPI ethanolamine phosphate transferase 2/3 subunit F: pigf; GPI ethanolamine phosphate transferase 3 subunit O: pigo.
  (GlcN)1 (Ino(acyl)-P)1 (Man)4 (EtN)2 (P)2 <=> (GlcN)1 (Ino(acyl)-P)1 (Man)4 (EtN)3 (P)3. Phosphatidylethanolamine + G00141 <=> 1,2-Diacyl-sn-glycerol + G00151 (R05924, EC 2.7.-.-). Catalysed by GPI ethanolamine phosphate transferase 2/3 subunit F: pigf; ethanolamine phosphate transferase 2 subunit G: pigg.
  Menaquinone <=> Menaquinol. Menaquinone + H+ + NADH <=> Menaquinol + NAD+ (R02964, EC 1.6.5.2). Catalysed by NAD(P)H dehydrogenase (quinone): nqo1 (108894338), 108901614.
  2-Polyprenyl-6-methoxyphenol <=> 2-Polyprenyl-6-methoxy-1,4-benzoquinone. 2-Polyprenyl-6-methoxyphenol + Oxygen <=> 2-Polyprenyl-6-methoxy-1,4-benzoquinone + H2O (R08773, EC 1.14.13.-). Catalysed by 4-hydroxy-3-polyprenylbenzoate 5-hydroxylase / 2-methoxy-6-polyprenylphenol 4-hydroxylase: coq6.
  2-Polyprenyl-6-methoxy-1,4-benzoquinone <=> 2-Polyprenyl-3-methyl-6-methoxy-1,4-benzoquinone. 2-Polyprenyl-6-methoxy-1,4-benzoquinone + S-Adenosyl-L-methionine <=> 2-Polyprenyl-3-methyl-6-methoxy-1,4-benzoquinone + S-Adenosyl-L-homocysteine (R08774). Catalysed by 2-methoxy-6-polyprenyl-1,4-benzoquinol methylase: coq5.
  2-Polyprenyl-3-methyl-6-methoxy-1,4-benzoquinone <=> 2-Polyprenyl-3-methyl-5-hydroxy-6-methoxy-1,4-benzoquinone. 2-Polyprenyl-3-methyl-6-methoxy-1,4-benzoquinone + Reduced acceptor + Oxygen <=> 2-Polyprenyl-3-methyl-5-hydroxy-6-methoxy-1,4-benzoquinone + Acceptor + H2O (R08775, EC 1.14.13.-). Catalysed by 3-demethoxyubiquinol 3-hydroxylase: coq7.
  L-Homocysteine <=> L-Methionine. S-Methyl-L-methionine + L-Homocysteine <=> 2 L-Methionine (R11063, EC 2.1.1.10). Catalysed by homocysteine S-methyltransferase: zgc:172121 (108878853).
  UDP-glucose <=> D-Glucose 1-phosphate. UDP-glucose + H2O <=> UMP + D-Glucose 1-phosphate (R00287, EC 3.6.1.9). Catalysed by ectonucleotide pyrophosphatase/phosphodiesterase family member 1/3: enpp1, 108887580.
  Sucrose <=> D-Glucose + D-Fructose. Sucrose + H2O <=> D-Fructose + D-Glucose (R00801, EC 3.2.1.20). Catalysed by maltase-glucoamylase: si; lysosomal alpha-glucosidase: gaa (108879632), gaa2 (108887206), 108894833; neutral alpha-glucosidase C: ganc (108876626).
  D-Glucose 1-phosphate <=> alpha-D-Glucose 1,6-bisphosphate. 3-Phospho-D-glyceroyl phosphate + D-Glucose 1-phosphate <=> 3-Phospho-D-glycerate + alpha-D-Glucose 1,6-bisphosphate (R01660, EC 2.7.1.106). Catalysed by glucose-1,6-bisphosphate synthase: pgm2l1 (108902879).
  alpha,alpha-Trehalose <=> D-Glucose. alpha,alpha-Trehalose + H2O <=> 2 D-Glucose (R00010, EC 3.2.1.28). Catalysed by alpha,alpha-trehalase: treh (108876148).
  Cellobiose <=> D-Glucose. Cellobiose + H2O <=> 2 D-Glucose (R00306, EC 3.2.1.21). Catalysed by beta-glucosidase: gba3.
  Cellodextrin <=> Cellobiose. Cellodextrin + (n-2) H2O <=> (n-2) D-Glucose + Cellobiose (R02887, EC 3.2.1.21). Catalysed by beta-glucosidase: gba3.
  beta-D-Glucoside <=> D-Glucose. beta-D-Glucoside + H2O <=> D-Glucose + ROH (R03527, EC 3.2.1.21). Catalysed by beta-glucosidase: gba3.
  UDP-glucuronate <=> D-Glucuronate. UDP-glucuronate + H2O <=> UDP + D-Glucuronate (R08615, EC 2.4.1.17). Catalysed by glucuronosyltransferase: 108874615, 108876738, 108876852, 108876936, 108876938, 108876939, 108876940, 108876941, 108877155, ugt5g1, 108881641, 108881642, 108883895, 108886882, 108886986, 108892052, 108892294, ugt5d1, 108900696.
  D-Glucuronolactone <=> D-Glucarate. D-Glucuronolactone + NAD+ + 2 H2O <=> D-Glucarate + NADH + H+ (R02957, EC 1.2.1.3). Catalysed by aldehyde dehydrogenase (NAD+): 108886103, aldh3a2b, aldh16a1, 108900322, 108900334; aldehyde dehydrogenase family 9 member A1: aldh9a1a.1, aldh9a1b; aldehyde dehydrogenase family 7 member A1: aldh7a1.
  L-Arabitol <=> L-Arabinose. L-Arabitol + NAD+ <=> L-Arabinose + NADH + H+ (R01758, EC 1.1.1.21). Catalysed by aldehyde reductase: 108887379.
  L-Arabitol <=> L-Arabinose. L-Arabitol + NADP+ <=> L-Arabinose + NADPH + H+ (R01759, EC 1.1.1.21). Catalysed by aldehyde reductase: 108887379.
  (GlcNAc)3 (Man)3 (Asn)1 <=> (GlcNAc)3 (LFuc)1 (Man)3 (Asn)1. GDP-L-fucose + G00014 <=> GDP + G10770 (R09319, EC 2.4.1.68). Catalysed by glycoprotein 6-alpha-L-fucosyltransferase: fut8b.
  (Gal)1 (GlcNAc)3 (LFuc)1 (Man)3 (Asn)1 <=> (Gal)1 (GlcNAc)2 (LFuc)1 (Man)3 (Asn)1. G13057 + H2O <=> N-Acetyl-D-glucosamine + G13058 (R09323, EC 3.2.1.52). Catalysed by hexosaminidase: hexdc (108872649).
  Indole-3-acetaldehyde <=> Indole-3-acetate. Indole-3-acetaldehyde + NAD+ + H2O <=> Indole-3-acetate + NADH + H+ (R02678, EC 1.2.1.3). Catalysed by aldehyde dehydrogenase (NAD+): 108886103, aldh3a2b, aldh16a1, 108900322, 108900334; aldehyde dehydrogenase family 9 member A1: aldh9a1a.1, aldh9a1b; aldehyde dehydrogenase family 7 member A1: aldh7a1.
